A KEGG organism pathway
Organism: Escherichia coli O18:K1:H7 UTI89 (UPEC) (Prokaryotes > Bacteria > Enterobacteria > Escherichia)
Projected from a reference pathway through KEGG orthologs, so not all of it need apply to this organism.

Reaction sequence 1
1) beta-D-Glucose 6-phosphate => D-Glucono-1,5-lactone 6-phosphate. beta-D-Glucose 6-phosphate + NADP+ <=> D-Glucono-1,5-lactone 6-phosphate + NADPH + H+ (R02736, EC 1.1.1.363, 1.1.1.49). Catalysed by glucose-6-phosphate 1-dehydrogenase: zwf (UTI89_C2055). Alternatively: beta-D-Glucose 6-phosphate + NAD+ <=> D-Glucono-1,5-lactone 6-phosphate + NADH + H+ (R10907, EC 1.1.1.363). Catalysed by glucose-6-phosphate 1-dehydrogenase: zwf.
2) D-Glucono-1,5-lactone 6-phosphate => 6-Phospho-D-gluconate. D-Glucono-1,5-lactone 6-phosphate + H2O <=> 6-Phospho-D-gluconate (R02035, EC 3.1.1.31). Catalysed by 6-phosphogluconolactonase: ybhE (UTI89_C0765).
3) 6-Phospho-D-gluconate => D-Ribulose 5-phosphate. 6-Phospho-D-gluconate + NADP+ <=> D-Ribulose 5-phosphate + CO2 + NADPH + H+ (R01528, EC 1.1.1.44). Catalysed by 6-phosphogluconate dehydrogenase: gnd (UTI89_C2302). Alternatively: 6-Phospho-D-gluconate + NAD+ <=> D-Ribulose 5-phosphate + CO2 + NADH + H+ (R10221, EC 1.1.1.343). Catalysed by 6-phosphogluconate dehydrogenase: gnd.
4) D-Ribulose 5-phosphate <=> D-Xylulose 5-phosphate (R01529, EC 5.1.3.1). Catalysed by ribulose-phosphate 3-epimerase: rpe (UTI89_C3884).
5) From the product of step 3: D-Ribulose 5-phosphate <=> D-Ribose 5-phosphate. D-Ribose 5-phosphate <=> D-Ribulose 5-phosphate (R01056, EC 5.3.1.6). Catalysed by ribose 5-phosphate isomerase A: rpiA (UTI89_C3300); ribose 5-phosphate isomerase B: rpiB (UTI89_C4685).
6) D-Ribose 5-phosphate + D-Xylulose 5-phosphate <=> Sedoheptulose 7-phosphate + D-Glyceraldehyde 3-phosphate. Sedoheptulose 7-phosphate + D-Glyceraldehyde 3-phosphate <=> D-Ribose 5-phosphate + D-Xylulose 5-phosphate (R01641, EC 2.2.1.1). Catalysed by transketolase: tktB (UTI89_C2789), tktA (UTI89_C3323), UTI89_C4400.
7) Sedoheptulose 7-phosphate + D-Glyceraldehyde 3-phosphate <=> D-Erythrose 4-phosphate + D-Fructose 6-phosphate (R08575, EC 2.2.1.2). Catalysed by transaldolase: talB (UTI89_C0009), talA (UTI89_C2788).
8) D-Erythrose 4-phosphate + D-Xylulose 5-phosphate <=> D-Fructose 6-phosphate + D-Glyceraldehyde 3-phosphate. D-Fructose 6-phosphate + D-Glyceraldehyde 3-phosphate <=> D-Erythrose 4-phosphate + D-Xylulose 5-phosphate (R01067, EC 2.2.1.1). Catalysed by transketolase: tktB, tktA, UTI89_C4400.
9) D-Fructose 6-phosphate <=> alpha-D-Glucose 6-phosphate. alpha-D-Glucose 6-phosphate <=> D-Fructose 6-phosphate (R13199, EC 5.3.1.9). Catalysed by glucose-6-phosphate isomerase: pgi (UTI89_C4593).
10) alpha-D-Glucose 6-phosphate <=> beta-D-Glucose 6-phosphate (R02739, EC 5.3.1.9). Catalysed by glucose-6-phosphate isomerase: pgi.

Reaction sequence 2 (genes listed for only part of it)
1) alpha-D-Glucose => alpha-D-Glucose 6-phosphate. ATP + alpha-D-Glucose <=> ADP + alpha-D-Glucose 6-phosphate (R01786, EC 2.7.1.2). Catalysed by glucokinase: glk (UTI89_C2720).
2) alpha-D-Glucose 6-phosphate <=> D-Fructose 6-phosphate. Reaction R13199 (pgi), as in step 9 of reaction sequence 1.
3) D-Fructose 6-phosphate => D-Fructose 1,6-bisphosphate. ATP + D-Fructose 6-phosphate <=> ADP + D-Fructose 1,6-bisphosphate (R00756, EC 2.7.1.11). Catalysed by 6-phosphofructokinase 1: pfkA (UTI89_C4499); 6-phosphofructokinase 2: pfkB (UTI89_C1916).
4) D-Fructose 1,6-bisphosphate <=> Glycerone phosphate + D-Glyceraldehyde 3-phosphate (R01068, EC 4.1.2.13). Catalysed by fructose-bisphosphate aldolase, class II: fba (UTI89_C3308), UTI89_C4203, UTI89_C4204; fructose-bisphosphate aldolase, class I: UTI89_C2371.
5) Glycerone phosphate <=> D-Glyceraldehyde 3-phosphate. D-Glyceraldehyde 3-phosphate <=> Glycerone phosphate (R01015, EC 5.3.1.1). Catalysed by triosephosphate isomerase (TIM): tpiA (UTI89_C4503).
6) D-Glyceraldehyde 3-phosphate <=> 3-Phospho-D-glyceroyl phosphate. Reaction R01061 or R01063. No gene is listed for this step.
7) 3-Phospho-D-glyceroyl phosphate <=> 3-Phospho-D-glycerate. ATP + 3-Phospho-D-glycerate <=> ADP + 3-Phospho-D-glyceroyl phosphate (R01512, EC 2.7.2.3). Catalysed by phosphoglycerate kinase: pgk (UTI89_C3309).
8) 3-Phospho-D-glycerate <=> 2-Phospho-D-glycerate. 2-Phospho-D-glycerate <=> 3-Phospho-D-glycerate (R01518, EC 5.4.2.11, 5.4.2.12). Catalysed by 2,3-bisphosphoglycerate-dependent phosphoglycerate mutase: gpmA (UTI89_C0752); 2,3-bisphosphoglycerate-independent phosphoglycerate mutase: yibO (UTI89_C4157); 2,3-bisphosphoglycerate-dependent phosphoglycerate mutase: gpmB (UTI89_C5168).
9) 2-Phospho-D-glycerate <=> Phosphoenolpyruvate. 2-Phospho-D-glycerate <=> Phosphoenolpyruvate + H2O (R00658, EC 4.2.1.11). Catalysed by enolase 1/2/3: eno (UTI89_C3148).
10) Phosphoenolpyruvate => Pyruvate. ATP + Pyruvate <=> ADP + Phosphoenolpyruvate (R00200, EC 2.7.1.40). Catalysed by pyruvate kinase: pykF (UTI89_C1868), pykA (UTI89_C2058).

Reaction sequence 3
1) Acetyl-CoA + Oxaloacetate <=> Citrate. Citrate + CoA <=> Acetyl-CoA + H2O + Oxaloacetate (R00351, EC 2.3.3.1, 2.3.3.5). Catalysed by citrate synthase: gltA (UTI89_C0715); 2-methylcitrate synthase: prpC (UTI89_C0364).
2) Citrate => Isocitrate. Citrate <=> cis-Aconitate + H2O (R01325, EC 4.2.1.3). Catalysed by aconitate hydratase: ybhJ (UTI89_C0769), acnA (UTI89_C1547); aconitate hydratase 2 / 2-methylisocitrate dehydratase: acnB (UTI89_C0131). Then: Isocitrate <=> cis-Aconitate + H2O (R01900, EC 4.2.1.3). Catalysed by aconitate hydratase: ybhJ, acnA; aconitate hydratase 2 / 2-methylisocitrate dehydratase: acnB. Alternatively: Citrate <=> Isocitrate (R01324, EC 4.2.1.3). Catalysed by aconitate hydratase: ybhJ, acnA; aconitate hydratase 2 / 2-methylisocitrate dehydratase: acnB.
3) Isocitrate => 2-Oxoglutarate. Isocitrate + NADP+ <=> Oxalosuccinate + NADPH + H+ (R01899, EC 1.1.1.42). Catalysed by isocitrate dehydrogenase: icdA (UTI89_C1266). Then: Oxalosuccinate <=> 2-Oxoglutarate + CO2 (R00268, EC 1.1.1.42). Catalysed by isocitrate dehydrogenase: icdA. Alternatively: Isocitrate + NADP+ <=> 2-Oxoglutarate + CO2 + NADPH + H+ (R00267, EC 1.1.1.42). Catalysed by isocitrate dehydrogenase: icdA.
4) 2-Oxoglutarate + Enzyme N6-(lipoyl)lysine => [Dihydrolipoyllysine-residue succinyltransferase] S-succinyldihydrolipoyllysine. 2-Oxoglutarate + Thiamin diphosphate <=> 3-Carboxy-1-hydroxypropyl-ThPP + CO2 (R00621, EC 1.2.4.2). Catalysed by 2-oxoglutarate dehydrogenase E1 component: sucA (UTI89_C0721), UTI89_C4630. Then: 3-Carboxy-1-hydroxypropyl-ThPP + Enzyme N6-(lipoyl)lysine <=> [Dihydrolipoyllysine-residue succinyltransferase] S-succinyldihydrolipoyllysine + Thiamin diphosphate (R03316, EC 1.2.4.2). Catalysed by 2-oxoglutarate dehydrogenase E1 component: sucA, UTI89_C4630. Alternatively: 2-Oxoglutarate + Enzyme N6-(lipoyl)lysine <=> [Dihydrolipoyllysine-residue succinyltransferase] S-succinyldihydrolipoyllysine + CO2 (R01700, EC 1.2.4.2). Catalysed by 2-oxoglutarate dehydrogenase E1 component: sucA, UTI89_C4630.
5) [Dihydrolipoyllysine-residue succinyltransferase] S-succinyldihydrolipoyllysine => Succinyl-CoA + Enzyme N6-(dihydrolipoyl)lysine. Succinyl-CoA + Enzyme N6-(dihydrolipoyl)lysine <=> CoA + [Dihydrolipoyllysine-residue succinyltransferase] S-succinyldihydrolipoyllysine (R02570, EC 2.3.1.61). Catalysed by 2-oxoglutarate dehydrogenase E2 component (dihydrolipoamide succinyltransferase): sucB (UTI89_C0722), UTI89_C4632.
6) Enzyme N6-(dihydrolipoyl)lysine => Enzyme N6-(lipoyl)lysine. Enzyme N6-(dihydrolipoyl)lysine + NAD+ <=> Enzyme N6-(lipoyl)lysine + NADH + H+ (R07618, EC 1.8.1.4). Catalysed by dihydrolipoyl dehydrogenase: lpdA (UTI89_C0129), UTI89_C4633.
7) Succinyl-CoA <=> Succinate. ATP + Succinate + CoA <=> ADP + Orthophosphate + Succinyl-CoA (R00405, EC 6.2.1.5). Catalysed by succinyl-CoA synthetase alpha subunit: sucD (UTI89_C0724), UTI89_C4635; succinyl-CoA synthetase beta subunit: sucC (UTI89_C0723), UTI89_C4634.
8) Succinate <=> Fumarate. Quinone + Succinate <=> Hydroquinone + Fumarate (R02164, EC 1.3.5.1). Catalysed by succinate dehydrogenase flavoprotein subunit: sdhA (UTI89_C0719); succinate dehydrogenase iron-sulfur subunit: sdhB (UTI89_C0720); succinate dehydrogenase cytochrome b subunit: sdhC (UTI89_C0717); succinate dehydrogenase membrane anchor subunit: sdhD (UTI89_C0718); succinate dehydrogenase flavoprotein subunit: frdA (UTI89_C4754); succinate dehydrogenase iron-sulfur subunit: frdB (UTI89_C4753); succinate dehydrogenase subunit C: frdC (UTI89_C4752); succinate dehydrogenase subunit D: frdD (UTI89_C4751).
9) Fumarate <=> (S)-Malate. (S)-Malate <=> Fumarate + H2O (R01082, EC 4.2.1.2). Catalysed by fumarate hydratase, class I: fumA (UTI89_C1800), fumB (UTI89_C4715); fumarate hydratase, class II: fumC (UTI89_C1799).
10) (S)-Malate => Oxaloacetate. (S)-Malate + NAD+ <=> Oxaloacetate + NADH + H+ (R00342, EC 1.1.1.37). Catalysed by malate dehydrogenase: mdh (UTI89_C3667). Alternatively: (S)-Malate + Quinone <=> Oxaloacetate + Hydroquinone (R00361, EC 1.1.5.4). Catalysed by malate dehydrogenase (quinone): mqo (UTI89_C2490).

Reaction sequence 4 (genes listed for only part of it)
1) Oxaloacetate + Propanoyl-CoA <=> 2-Methylcitrate. 2-Methylcitrate + CoA <=> Propanoyl-CoA + Oxaloacetate + H2O (R00931, EC 2.3.3.5). Catalysed by 2-methylcitrate synthase: prpC.
2) 2-Methylcitrate => 2-Methyl-trans-aconitate. Reaction R11263. No gene is listed for this step.
3) 2-Methyl-trans-aconitate => (Z)-But-2-ene-1,2,3-tricarboxylate. Reaction R11264. No gene is listed for this step.
- Alternative to steps 2-3: 2-Methylcitrate => (Z)-But-2-ene-1,2,3-tricarboxylate. 2-Methylcitrate <=> (Z)-But-2-ene-1,2,3-tricarboxylate + H2O (R04424, EC 4.2.1.79). Catalysed by 2-methylcitrate dehydratase: prpD (UTI89_C0365).
4) (Z)-But-2-ene-1,2,3-tricarboxylate <=> (2S,3R)-3-Hydroxybutane-1,2,3-tricarboxylate. (2S,3R)-3-Hydroxybutane-1,2,3-tricarboxylate <=> (Z)-But-2-ene-1,2,3-tricarboxylate + H2O (R04425, EC 4.2.1.99). Catalysed by aconitate hydratase 2 / 2-methylisocitrate dehydratase: acnB; aconitate hydratase A / 2-methylisocitrate dehydratase: acnA.
5) (2S,3R)-3-Hydroxybutane-1,2,3-tricarboxylate <=> Succinate. (2S,3R)-3-Hydroxybutane-1,2,3-tricarboxylate <=> Pyruvate + Succinate (R00409, EC 4.1.3.30). Catalysed by isocitrate/methylisocitrate lyase: aceA (UTI89_C4574); methylisocitrate lyase: prpB (UTI89_C0363).
6) Succinate <=> Fumarate. Reaction R02164 (sdhA, sdhB, sdhC, sdhD, frdA, frdB, frdC, frdD), as in step 8 of reaction sequence 3.
7) Fumarate <=> (S)-Malate. Reaction R01082 (fumA, fumB, fumC), as in step 9 of reaction sequence 3.
8) (S)-Malate => Oxaloacetate. Reaction R00342 (mdh), as in step 10 of reaction sequence 3. Alternatively: Reaction R00361 (mqo), as in step 10 of reaction sequence 3.

Reaction sequence 5
1) Acetyl-CoA + Oxaloacetate <=> Citrate. Reaction R00351 (gltA, prpC), as in step 1 of reaction sequence 3.
2) Citrate => cis-Aconitate. Reaction R01325 (ybhJ, acnA, acnB), as in step 2 of reaction sequence 3.
3) cis-Aconitate => Isocitrate. Reaction R01900 (ybhJ, acnA, acnB), as in step 2 of reaction sequence 3.
4) Isocitrate => Glyoxylate. Isocitrate <=> Succinate + Glyoxylate (R00479, EC 4.1.3.1). Catalysed by isocitrate/methylisocitrate lyase: aceA.
5) Acetyl-CoA + Glyoxylate <=> (S)-Malate. (S)-Malate + CoA <=> Acetyl-CoA + H2O + Glyoxylate (R00472, EC 2.3.3.9). Catalysed by malate synthase: glcB (UTI89_C3392), aceB (UTI89_C4573).
6) (S)-Malate <=> Oxaloacetate. Reaction R00342 (mdh), as in step 10 of reaction sequence 3.

Reaction sequence 6
1) beta-D-Glucose 6-phosphate => D-Glucono-1,5-lactone 6-phosphate. Reaction R02736 (zwf), as in step 1 of reaction sequence 1.
2) D-Glucono-1,5-lactone 6-phosphate => 6-Phospho-D-gluconate. Reaction R02035 (ybhE), as in step 2 of reaction sequence 1.
3) 6-Phospho-D-gluconate => 2-Dehydro-3-deoxy-6-phospho-D-gluconate. 6-Phospho-D-gluconate <=> 2-Dehydro-3-deoxy-6-phospho-D-gluconate + H2O (R02036, EC 4.2.1.12). Catalysed by phosphogluconate dehydratase: edd (UTI89_C2054).
4) 2-Dehydro-3-deoxy-6-phospho-D-gluconate <=> D-Glyceraldehyde 3-phosphate + Pyruvate (R05605, EC 4.1.2.14). Catalysed by 2-dehydro-3-deoxyphosphogluconate aldolase / (4S)-4-hydroxy-2-oxoglutarate aldolase: eda (UTI89_C2053).

Reaction sequence 7
1) Glycine + Lipoylprotein <=> [Protein]-S8-aminomethyldihydrolipoyllysine + CO2 (R03425, EC 1.4.4.2). Catalysed by glycine cleavage system P protein (glycine dehydrogenase): gcvP (UTI89_C3288).
2) [Protein]-S8-aminomethyldihydrolipoyllysine + Tetrahydrofolate <=> Dihydrolipoylprotein + 5,10-Methylenetetrahydrofolate + Ammonia (R04125, EC 2.1.2.10). Catalysed by glycine cleavage system T protein (aminomethyltransferase): gcvT (UTI89_C3290).
3) Dihydrolipoylprotein => Lipoylprotein. Dihydrolipoylprotein + NAD+ <=> Lipoylprotein + NADH + H+ (R03815, EC 1.8.1.4). Catalysed by dihydrolipoyl dehydrogenase: lpdA, UTI89_C4633.
4) From the substrate of step 2: Glycine + Tetrahydrofolate => Ammonia + 5,10-Methylenetetrahydrofolate. Glycine + Tetrahydrofolate + NAD+ <=> 5,10-Methylenetetrahydrofolate + Ammonia + CO2 + NADH + H+ (R01221, EC 1.4.1.27). Catalysed by glycine cleavage system P protein (glycine dehydrogenase): gcvP; dihydrolipoyl dehydrogenase: lpdA, UTI89_C4633; glycine cleavage system T protein (aminomethyltransferase): gcvT; glycine cleavage system H protein: gcvH (UTI89_C3289).

Reaction sequence 8
1) 3-Phospho-D-glycerate => 3-Phosphonooxypyruvate. 3-Phospho-D-glycerate + NAD+ <=> 3-Phosphonooxypyruvate + NADH + H+ (R01513, EC 1.1.1.95). Catalysed by D-3-phosphoglycerate dehydrogenase / 2-oxoglutarate reductase: UTI89_C3212, serA (UTI89_C3299).
2) 3-Phosphonooxypyruvate => O-Phospho-L-serine. O-Phospho-L-serine + 2-Oxoglutarate <=> 3-Phosphonooxypyruvate + L-Glutamate (R04173, EC 2.6.1.52). Catalysed by phosphoserine aminotransferase: serC (UTI89_C0978).
3) O-Phospho-L-serine => L-Serine. O-Phospho-L-serine + H2O <=> L-Serine + Orthophosphate (R00582, EC 3.1.3.3). Catalysed by phosphoserine phosphatase: serB (UTI89_C5159).

Reaction sequence 9
1) Pyruvate + Thiamin diphosphate => 2-(alpha-Hydroxyethyl)thiamine diphosphate. Pyruvate + Thiamin diphosphate <=> 2-(alpha-Hydroxyethyl)thiamine diphosphate + CO2 (R00014, EC 1.2.4.1). Catalysed by pyruvate dehydrogenase E1 component: aceE (UTI89_C0127).
2) 2-(alpha-Hydroxyethyl)thiamine diphosphate + Enzyme N6-(lipoyl)lysine <=> [Dihydrolipoyllysine-residue acetyltransferase] S-acetyldihydrolipoyllysine + Thiamin diphosphate (R03270, EC 1.2.4.1). Catalysed by pyruvate dehydrogenase E1 component: aceE.
3) [Dihydrolipoyllysine-residue acetyltransferase] S-acetyldihydrolipoyllysine => Acetyl-CoA + Enzyme N6-(dihydrolipoyl)lysine. Acetyl-CoA + Enzyme N6-(dihydrolipoyl)lysine <=> CoA + [Dihydrolipoyllysine-residue acetyltransferase] S-acetyldihydrolipoyllysine (R02569, EC 2.3.1.12). Catalysed by pyruvate dehydrogenase E2 component (dihydrolipoyllysine-residue acetyltransferase): aceF (UTI89_C0128).
- Alternative to steps 1-3: Pyruvate => Acetyl-CoA. Pyruvate + CoA + NAD+ <=> Acetyl-CoA + CO2 + NADH + H+ (R00209, EC 1.2.1.104). Catalysed by pyruvate dehydrogenase E1 component: aceE; dihydrolipoyl dehydrogenase: lpdA, UTI89_C4633; pyruvate dehydrogenase E2 component (dihydrolipoyllysine-residue acetyltransferase): aceF. Alternatively: 2 Reduced ferredoxin + Acetyl-CoA + CO2 + 2 H+ <=> 2 Oxidized ferredoxin + Pyruvate + CoA (R01196, EC 1.2.7.1). Catalysed by pyruvate-ferredoxin/flavodoxin oxidoreductase: ydbK (UTI89_C1619). Alternatively: Pyruvate + CoA + Oxidized flavodoxin <=> Acetyl-CoA + CO2 + Reduced flavodoxin (R10866, EC 1.2.8.1). Catalysed by pyruvate-ferredoxin/flavodoxin oxidoreductase: ydbK.
4) Enzyme N6-(dihydrolipoyl)lysine => Enzyme N6-(lipoyl)lysine. Reaction R07618 (lpdA, UTI89_C4633), as in step 6 of reaction sequence 3.

Reaction sequence 10
1) L-Serine => O-Acetyl-L-serine. L-Serine + Acetyl-CoA <=> O-Acetyl-L-serine + CoA (R00586, EC 2.3.1.30). Catalysed by serine O-acetyltransferase: cysE (UTI89_C4148).
2) O-Acetyl-L-serine + Hydrogen sulfide => L-Cysteine. O-Acetyl-L-serine + Hydrogen sulfide <=> L-Cysteine + Acetate (R00897, EC 2.5.1.47). Catalysed by cysteine synthase: cysK (UTI89_C2747).

Reaction sequence 11
1) Acetyl-CoA <=> Acetyl phosphate. Acetyl-CoA + Orthophosphate <=> CoA + Acetyl phosphate (R00230, EC 2.3.1.8). Catalysed by phosphate acetyltransferase: pta (UTI89_C2581); putative phosphotransacetylase: UTI89_C4961.
2) Acetyl phosphate <=> Acetate. ATP + Acetate <=> ADP + Acetyl phosphate (R00315, EC 2.7.2.1). Catalysed by acetate kinase: UTI89_C2579.

Reaction sequence 12 (genes listed for only part of it)
1) CO2 + D-Ribulose 1,5-bisphosphate => 3-Phospho-D-glycerate. Reaction R00024. No gene is listed for this step.
2) 3-Phospho-D-glycerate <=> 3-Phospho-D-glyceroyl phosphate. Reaction R01512 (pgk), as in step 7 of reaction sequence 2.
3) 3-Phospho-D-glyceroyl phosphate <=> D-Glyceraldehyde 3-phosphate. Reaction R01061 or R01063. No gene is listed for this step.
4) D-Glyceraldehyde 3-phosphate <=> Glycerone phosphate. Reaction R01015 (tpiA), as in step 5 of reaction sequence 2.
5) D-Glyceraldehyde 3-phosphate + Glycerone phosphate <=> D-Fructose 1,6-bisphosphate. Reaction R01068 (fba, UTI89_C4203, UTI89_C4204, UTI89_C2371), as in step 4 of reaction sequence 2.
6) D-Fructose 1,6-bisphosphate => D-Fructose 6-phosphate. D-Fructose 1,6-bisphosphate + H2O <=> D-Fructose 6-phosphate + Orthophosphate (R00762, EC 3.1.3.11). Catalysed by fructose-1,6-bisphosphatase II: glpX (UTI89_C4509); fructose-1,6-bisphosphatase I: fbp (UTI89_C4836).
7) D-Fructose 6-phosphate + D-Glyceraldehyde 3-phosphate <=> D-Erythrose 4-phosphate + D-Xylulose 5-phosphate. Reaction R01067 (tktB, tktA, UTI89_C4400), as in step 8 of reaction sequence 1.
8) D-Erythrose 4-phosphate + Glycerone phosphate => Sedoheptulose 1,7-bisphosphate. Sedoheptulose 1,7-bisphosphate <=> Glycerone phosphate + D-Erythrose 4-phosphate (R01829, EC 4.1.2.13). Catalysed by fructose-bisphosphate aldolase, class II: fba, UTI89_C4203, UTI89_C4204; fructose-bisphosphate aldolase, class I: UTI89_C2371.
9) From the product of step 7: D-Erythrose 4-phosphate + D-Fructose 6-phosphate <=> Sedoheptulose 7-phosphate + D-Glyceraldehyde 3-phosphate. Reaction R08575 (talB, talA), as in step 7 of reaction sequence 1.
10) From the product of step 8: Sedoheptulose 1,7-bisphosphate => Sedoheptulose 7-phosphate. Reaction R01845. No gene is listed for this step.
11) Sedoheptulose 7-phosphate + D-Glyceraldehyde 3-phosphate <=> D-Ribose 5-phosphate + D-Xylulose 5-phosphate. Reaction R01641 (tktB, tktA, UTI89_C4400), as in step 6 of reaction sequence 1.
12) D-Ribose 5-phosphate <=> D-Ribulose 5-phosphate. Reaction R01056 (rpiA, rpiB), as in step 5 of reaction sequence 1.
13) From the product of step 11: D-Xylulose 5-phosphate <=> D-Ribulose 5-phosphate. Reaction R01529 (rpe), as in step 4 of reaction sequence 1.
14) D-Ribulose 5-phosphate => D-Ribulose 1,5-bisphosphate. ATP + D-Ribulose 5-phosphate <=> ADP + D-Ribulose 1,5-bisphosphate (R01523, EC 2.7.1.19). Catalysed by phosphoribulokinase: prkB (UTI89_C3858).

Reaction sequence 13 (genes listed for only part of it)
1) Acetyl-CoA <=> Pyruvate. Reaction R01196 (ydbK), as in the alternative to steps 1-3 of reaction sequence 9. Alternatively: Reaction R10866 (ydbK), as in the alternative to steps 1-3 of reaction sequence 9.
2) Pyruvate => Phosphoenolpyruvate. ATP + Pyruvate + H2O <=> AMP + Phosphoenolpyruvate + Orthophosphate (R00199, EC 2.7.9.2). Catalysed by pyruvate, water dikinase: ppsA (UTI89_C1895).
3) Phosphoenolpyruvate => Oxaloacetate. Orthophosphate + Oxaloacetate <=> H2O + Phosphoenolpyruvate + CO2 (R00345, EC 4.1.1.31). Catalysed by phosphoenolpyruvate carboxylase: ppc (UTI89_C4547).
4) Oxaloacetate <=> (S)-Malate. Reaction R00342 (mdh), as in step 10 of reaction sequence 3.
5) (S)-Malate <=> Fumarate. Reaction R01082 (fumA, fumB, fumC), as in step 9 of reaction sequence 3.
6) Fumarate <=> Succinate. Reaction R02164 (sdhA, sdhB, sdhC, sdhD, frdA, frdB, frdC, frdD), as in step 8 of reaction sequence 3.
7) Succinate <=> Succinyl-CoA. Reaction R00405 (sucD, UTI89_C4635, sucC, UTI89_C4634), as in step 7 of reaction sequence 3.
8) Succinyl-CoA <=> 2-Oxoglutarate. Reaction R01197. No gene is listed for this step.
9) 2-Oxoglutarate <=> Isocitrate. Reaction R00267 (icdA), as in step 3 of reaction sequence 3.
10) Isocitrate => cis-Aconitate. Reaction R01900 (ybhJ, acnA, acnB), as in step 2 of reaction sequence 3.
11) cis-Aconitate => Citrate. Reaction R01325 (ybhJ, acnA, acnB), as in step 2 of reaction sequence 3.
12) Citrate => (3S)-Citryl-CoA. Reaction R01322. No gene is listed for this step.
13) (3S)-Citryl-CoA => Oxaloacetate + Acetyl-CoA. Reaction R00354. No gene is listed for this step.

Further reactions
- Acetyl-CoA => Malonyl-CoA. ATP + Acetyl-CoA + HCO3- <=> ADP + Orthophosphate + Malonyl-CoA (R00742, EC 6.4.1.2). Catalysed by acetyl-CoA carboxylase, biotin carboxylase subunit: accC (UTI89_C3689); acetyl-CoA carboxylase carboxyl transferase subunit alpha: accA (UTI89_C0200); acetyl-CoA carboxylase carboxyl transferase subunit beta: accD (UTI89_C2601); acetyl-CoA carboxylase biotin carboxyl carrier protein: accB (UTI89_C3688).
- 3-Hydroxypropionyl-CoA => Propenoyl-CoA. 3-Hydroxypropionyl-CoA <=> Propenoyl-CoA + H2O (R03045, EC 4.2.1.17). Catalysed by 3-hydroxyacyl-CoA dehydrogenase / enoyl-CoA hydratase / 3-hydroxybutyryl-CoA epimerase: UTI89_C2625; 3-hydroxyacyl-CoA dehydrogenase / enoyl-CoA hydratase / 3-hydroxybutyryl-CoA epimerase / enoyl-CoA isomerase: fadB (UTI89_C4431).
- (R)-Methylmalonyl-CoA <=> Succinyl-CoA (R00833, EC 5.4.99.2). Catalysed by methylmalonyl-CoA mutase: UTI89_C3303.
- Crotonoyl-CoA <=> (S)-3-Hydroxybutanoyl-CoA. (S)-3-Hydroxybutanoyl-CoA <=> Crotonoyl-CoA + H2O (R03026, EC 4.2.1.150, 4.2.1.17). Catalysed by short-chain-enoyl-CoA hydratase: UTI89_C4622, UTI89_C4811; 3-hydroxyacyl-CoA dehydrogenase / enoyl-CoA hydratase / 3-hydroxybutyryl-CoA epimerase: UTI89_C2625; 3-hydroxyacyl-CoA dehydrogenase / enoyl-CoA hydratase / 3-hydroxybutyryl-CoA epimerase / enoyl-CoA isomerase: fadB.
- (S)-3-Hydroxybutanoyl-CoA <=> Acetoacetyl-CoA. (S)-3-Hydroxybutanoyl-CoA + NAD+ <=> Acetoacetyl-CoA + NADH + H+ (R01975, EC 1.1.1.35). Catalysed by 3-hydroxyacyl-CoA dehydrogenase / enoyl-CoA hydratase / 3-hydroxybutyryl-CoA epimerase: UTI89_C2625; 3-hydroxyacyl-CoA dehydrogenase / enoyl-CoA hydratase / 3-hydroxybutyryl-CoA epimerase / enoyl-CoA isomerase: fadB.
- Acetoacetyl-CoA <=> Acetyl-CoA. 2 Acetyl-CoA <=> CoA + Acetoacetyl-CoA (R00238, EC 2.3.1.9). Catalysed by acetyl-CoA C-acetyltransferase: atoB (UTI89_C2506), yqeF (UTI89_C3247).
- Hydrogen peroxide => Oxygen. 2 Hydrogen peroxide <=> Oxygen + 2 H2O (R00009, EC 1.11.1.6). Catalysed by catalase: katE (UTI89_C1925).
- Glycine => L-Serine. 5,10-Methylenetetrahydrofolate + Glycine + H2O <=> Tetrahydrofolate + L-Serine (R00945, EC 2.1.2.1). Catalysed by glycine hydroxymethyltransferase: glyA (UTI89_C2870).
- (S)-Malate <=> Pyruvate. (S)-Malate + NAD+ <=> Pyruvate + CO2 + NADH + H+ (R00214, EC 1.1.1.38). Catalysed by malate dehydrogenase (oxaloacetate-decarboxylating): sfcA (UTI89_C1697).
- Acetate => Acetyl-CoA. ATP + Acetate + CoA <=> AMP + Diphosphate + Acetyl-CoA (R00235, EC 6.2.1.1). Catalysed by acetyl-CoA synthetase: acs (UTI89_C4659).
- 10-Formyltetrahydrofolate => 5,10-Methenyltetrahydrofolate. 5,10-Methenyltetrahydrofolate + H2O <=> 10-Formyltetrahydrofolate + H+ (R01655, EC 3.5.4.9). Catalysed by methylenetetrahydrofolate dehydrogenase (NADP+) / methenyltetrahydrofolate cyclohydrolase: folD (UTI89_C0559).
- 5,10-Methenyltetrahydrofolate => 5,10-Methylenetetrahydrofolate. 5,10-Methylenetetrahydrofolate + NADP+ <=> 5,10-Methenyltetrahydrofolate + NADPH (R01220, EC 1.5.1.5). Catalysed by methylenetetrahydrofolate dehydrogenase (NADP+) / methenyltetrahydrofolate cyclohydrolase: folD.
- 5,10-Methylenetetrahydrofolate => 5-Methyltetrahydrofolate. 5-Methyltetrahydrofolate + NAD+ <=> 5,10-Methylenetetrahydrofolate + NADH + H+ (R07168, EC 1.5.1.54). Catalysed by methylenetetrahydrofolate reductase (NADH): metF (UTI89_C4531).
- 2-Dehydro-3-deoxy-D-gluconate => 2-Dehydro-3-deoxy-6-phospho-D-gluconate. ATP + 2-Dehydro-3-deoxy-D-gluconate <=> ADP + 2-Dehydro-3-deoxy-6-phospho-D-gluconate (R01541, EC 2.7.1.45). Catalysed by 2-dehydro-3-deoxygluconokinase: kdgK (UTI89_C4058).
- D-arabino-Hex-3-ulose 6-phosphate <=> D-Fructose 6-phosphate (R05339, EC 5.3.1.27). Catalysed by 6-phospho-3-hexuloisomerase: UTI89_C4398.
- Oxaloacetate => Phosphoenolpyruvate. ATP + Oxaloacetate <=> ADP + Phosphoenolpyruvate + CO2 (R00341, EC 4.1.1.49). Catalysed by phosphoenolpyruvate carboxykinase (ATP): pckA (UTI89_C3903).
- (S)-Malate <=> Pyruvate + CO2. (S)-Malate + NADP+ <=> Pyruvate + CO2 + NADPH + H+ (R00216, EC 1.1.1.40). Catalysed by malate dehydrogenase (oxaloacetate-decarboxylating)(NADP+): maeB (UTI89_C2787).
- D-Ribose 5-phosphate <=> 5-Phospho-alpha-D-ribose 1-diphosphate. ATP + D-Ribose 5-phosphate <=> AMP + 5-Phospho-alpha-D-ribose 1-diphosphate (R01049, EC 2.7.6.1). Catalysed by ribose-phosphate pyrophosphokinase: prsA (UTI89_C1401).
- Succinate semialdehyde <=> 4-Hydroxybutanoic acid. 4-Hydroxybutanoic acid + NAD+ <=> Succinate semialdehyde + NADH + H+ (R01644, EC 1.1.1.61). Catalysed by 4-hydroxybutyrate dehydrogenase / sulfolactaldehyde 3-reductase: yihU (UTI89_C4463).
- 2-Oxoglutarate => Succinyl-CoA. 2-Oxoglutarate + CoA + NAD+ <=> Succinyl-CoA + CO2 + NADH + H+ (R08549, EC 1.2.1.105). Catalysed by 2-oxoglutarate dehydrogenase E1 component: sucA, UTI89_C4630; dihydrolipoyl dehydrogenase: lpdA, UTI89_C4633; 2-oxoglutarate dehydrogenase E2 component (dihydrolipoamide succinyltransferase): sucB, UTI89_C4632.
- alpha-D-Glucose 6-phosphate <=> beta-D-Fructose 6-phosphate (R02740, EC 5.3.1.9). Catalysed by glucose-6-phosphate isomerase: pgi.
- L-Serine => Ammonia + Pyruvate. L-Serine <=> Pyruvate + Ammonia (R00220, EC 4.3.1.17, 4.3.1.19). Catalysed by L-serine dehydratase: sdaA (UTI89_C2010), sdaB (UTI89_C3168), tdcG (UTI89_C3547); threonine dehydratase: tdcB (UTI89_C3552), ilvA (UTI89_C4328).
- Ammonia => Carbamoyl phosphate. ATP + Ammonia + HCO3- <=> ADP + Carbamoyl phosphate + H2O (R00150, EC 2.7.2.2). Catalysed by carbamate kinase: yahI (UTI89_C0352), arcC (UTI89_C0549), yqeA (UTI89_C3259), UTI89_C4405, UTI89_C4856.
- Formate => CO2. Formate + NAD+ <=> H+ + CO2 + NADH (R00519, EC 1.17.1.9). Catalysed by formate dehydrogenase iron-sulfur subunit: fdoH (UTI89_C4480); formate dehydrogenase subunit gamma: fdoI (UTI89_C4479).
- D-Gluconic acid => 6-Phospho-D-gluconate. ATP + D-Gluconic acid <=> ADP + 6-Phospho-D-gluconate (R01737, EC 2.7.1.12). Catalysed by gluconokinase: gntK (UTI89_C3945), idnK (UTI89_C4875).
- Formaldehyde => Formate. S-Formylglutathione + H2O <=> Formate + Glutathione (R00527, EC 3.1.2.12). Catalysed by S-formylglutathione hydrolase: yaiM (UTI89_C0375), yeiG (UTI89_C2428).
- Formaldehyde => Formate. S-(Hydroxymethyl)glutathione + NAD+ <=> S-Formylglutathione + NADH + H+ (R06983, EC 1.1.1.284). Catalysed by S-(hydroxymethyl)glutathione dehydrogenase / alcohol dehydrogenase: adhC (UTI89_C0376).

The pathway described above: Carbon metabolism - Escherichia coli O18:K1:H7 UTI89 (UPEC)
KEGG pathway eci01200
Class: Pathway map

Modules complete in this genome
- Serine biosynthesis, glycerate-3P => serine (M00020)
- Cysteine biosynthesis, serine => cysteine (M00021)
- Citrate cycle, first carbon oxidation, oxaloacetate => 2-oxoglutarate (M00010)
- Citrate cycle, second carbon oxidation, 2-oxoglutarate => oxaloacetate (M00011)
- Glyoxylate cycle (M00012)
- Glycolysis, core module involving three-carbon compounds (M00002)
- Pentose phosphate pathway (Pentose phosphate cycle) (M00004)
- PRPP biosynthesis, ribose-5P => PRPP (M00005)
- Pentose phosphate pathway, oxidative phase, glucose-6P => ribulose-5P (M00006)
- Glycolysis (Embden-Meyerhof pathway), glucose => pyruvate (M00001)
- Pentose phosphate pathway, non-oxidative phase, fructose-6P => ribose-5P (M00007)
- Entner-Doudoroff pathway, glucose-6P => glyceraldehyde-3P + pyruvate (M00008)
- Citrate cycle (TCA cycle, Krebs cycle) (M00009)
- Glycine cleavage system (M00621)
- Phosphate acetyltransferase-acetate kinase pathway, acetyl-CoA => acetate (M00579)
- CAM (Crassulacean acid metabolism), dark (M00168)
- Pyruvate oxidation, pyruvate => acetyl-CoA (M00307)
- Methylcitrate cycle (M00982)
